Phenylobacterium-zucineum (paromita98/RECONSTRUCTION-OF-GENOME-SCALE-METABOLIC-MODEL): pyrimidine deoxyribonucleotides dephosphorylation
Organism: Phenylobacterium zucineum
15 reactions and 1 gene.

1. NAD+ phosphohydrolase (rxn00076_c0), EC 3.6.1.9, 3.6.1.19
   H2O + NAD -> 2 H+ + AMP + Nicotinamide ribonucleotide  (cytosol)
   Genes: NC_011144_1_2481645_2481091

2. FAD nucleotidohydrolase (rxn00121_c0), EC 3.6.1.9, 3.6.1.19
   H2O + FAD -> 2 H+ + AMP + FMN  (cytosol)
   Genes: NC_011144_1_2481645_2481091

3. UDP-glucose glucophosphohydrolase (rxn00212_c0), EC 3.6.1.9, 3.6.1.19
   H2O + UDP-glucose -> 2 H+ + UMP + Glucose-1-phosphate  (cytosol)
   Genes: NC_011144_1_2481645_2481091

4. GTP diphosphohydrolase (diphosphate-forming) (rxn00301_c0), EC 3.6.1.9, 3.6.1.19
   H2O + GTP -> 2 H+ + PPi + GMP  (cytosol)
   Genes: NC_011144_1_2481645_2481091

5. 3'-phosphoadenylyl-sulfate sulfohydrolase (rxn00359_c0), EC 3.6.1.9, 3.6.1.19
   H2O + 3-phosphoadenylylsulfate -> 2 H+ + Adenosine 3-5-bisphosphate + Sulfate  (cytosol)
   Genes: NC_011144_1_2481645_2481091

6. Uridine triphosphate pyrophosphohydrolase (rxn00463_c0), EC 3.6.1.9, 3.6.1.19
   H2O + UTP -> 2 H+ + PPi + UMP  (cytosol)
   Genes: NC_011144_1_2481645_2481091

7. Inosine 5'-triphosphate pyrophosphohydrolase (rxn00514_c0), EC 3.6.1.9, 3.6.1.19
   H2O + ITP -> 2 H+ + PPi + IMP  (cytosol)
   Genes: NC_011144_1_2481645_2481091

8. 2'-Deoxyguanosine 5'-triphosphate diphosphohydrolase (rxn01351_c0), EC 3.6.1.9, 3.6.1.19
   H2O + dGTP -> 2 H+ + PPi + dGMP  (cytosol)
   Genes: NC_011144_1_2481645_2481091

9. dUTP nucleotidohydrolase (rxn01519_c0), EC 3.6.1.9, 3.6.1.19
   H2O + dUTP -> 2 H+ + PPi + dUMP  (cytosol)
   Genes: NC_011144_1_2481645_2481091

10. XTP pyrophosphohydrolase (rxn01962_c0), EC 3.6.1.9, 3.6.1.19
   H2O + XTP -> 2 H+ + PPi + XMP  (cytosol)
   Genes: NC_011144_1_2481645_2481091

11. Deamino-NAD+ nucleotidohydrolase (rxn02154_c0), EC 3.6.1.9, 3.6.1.19
   H2O + Deamido-NAD -> 2 H+ + AMP + Nicotinate ribonucleotide  (cytosol)
   Genes: NC_011144_1_2481645_2481091

12. Dephospho-CoA nucleotidohydrolase (rxn02176_c0), EC 3.6.1.9, 3.6.1.19
   H2O + Dephospho-CoA -> 2 H+ + AMP + Phosphopantetheine  (cytosol)
   Genes: NC_011144_1_2481645_2481091

13. 2'-Deoxyinosine-5'-triphosphate pyrophosphohydrolase (rxn02518_c0), EC 3.6.1.9, 3.6.1.19
   H2O + dITP -> 2 H+ + PPi + dIMP  (cytosol)
   Genes: NC_011144_1_2481645_2481091

14. Dinucleotide nucleotidohydrolase (rxn05763_c0), EC 3.6.1.9, 3.6.1.19
   H2O + Dinucleotide -> 2 Mononucleotide  (cytosol)
   Genes: NC_011144_1_2481645_2481091

15. inosine triphosphate pyrophosphatase (rxn11771_c0), EC 3.6.1.9, 3.6.1.19
   H2O + 6-Thioinosine-5'-triphosphate -> H+ + PPi + 6-Thioinosine 5'-monophosphate  (cytosol)
   Genes: NC_011144_1_2481645_2481091